1150773.3 (emmamglass/PATHGENN): genome-scale metabolic model of Streptococcus pyogenes JRS4
File 1150773.3.sbml in the GitHub repository emmamglass/PATHGENN.

The model has 886 reactions, 966 metabolites and 580 genes. Metabolites by compartment: cytosol 918, extracellular 48.
The model file names no subsystems; reactions are grouped by the subsystem or pathway that their identifiers have in BiGG, VMH, KEGG or MetaCyc, so a group may be only a fragment of its pathway.

Subsystems (reactions, genes):
- Reactions with no subsystem: 91, 73
- Purine metabolism: 75, 70
- Pyrimidine metabolism: 63, 47
- Exchange and demand reactions: 49, 0
- Transport: 41, 0
- Fatty acid biosynthesis: 36, 13
- Glycolysis / Gluconeogenesis: 26, 32
- Metabolism of xenobiotics by cytochrome P450: 21, 6
- Cysteine and methionine metabolism: 17, 20
- Galactose metabolism: 16, 29
- Pentose phosphate pathway: 15, 20
- One carbon pool by folate: 15, 11
- Arginine and proline metabolism: 14, 16
- Phenylalanine, tyrosine and tryptophan biosynthesis: 14, 18
- Amino sugar and nucleotide sugar metabolism: 13, 13
- Nicotinate and nicotinamide metabolism: 13, 16
- Terpenoid backbone biosynthesis: 12, 11
- Folate biosynthesis: 12, 9
- Starch and sucrose metabolism: 12, 13
- Fructose and mannose metabolism: 11, 22
- Glycerophospholipid metabolism: 11, 9
- Phenylalanine metabolism: 11, 13
- Alanine, aspartate and glutamate metabolism: 10, 14
- Valine, leucine and isoleucine degradation: 10, 3
- Fatty acid elongation: 9, 5
- Pyruvate metabolism: 9, 18
- Pantothenate and CoA biosynthesis: 9, 7
- Drug metabolism - other enzymes: 9, 11
- Ubiquinone and other terpenoid-quinone biosynthesis: 8, 3
- Glycine, serine and threonine metabolism: 7, 10
- Lysine biosynthesis: 7, 8
- Peptidoglycan biosynthesis: 7, 8
- Streptomycin biosynthesis: 7, 11
- Chloroalkane and chloroalkene degradation: 7, 6
- Methane metabolism: 7, 6
- Glutathione metabolism: 7, 5
- Glycerolipid metabolism: 6, 9
- Pentose and glucuronate interconversions: 6, 8
- Butanoate metabolism: 6, 6
- Selenocompound metabolism: 5, 13
- Propanoate metabolism: 5, 10
- Histidine metabolism: 5, 6
- Porphyrin and chlorophyll metabolism: 5, 8
- Chlorocyclohexane and chlorobenzene degradation: 5, 3
- Vitamin B6 metabolism: 5, 3
- Tyrosine metabolism: 5, 4
- Limonene and pinene degradation: 5, 3
- Sulfur metabolism: 4, 4
- Aminobenzoate degradation: 4, 11
- Drug metabolism - cytochrome P450: 4, 5
- Riboflavin metabolism: 4, 8
- Inositol phosphate metabolism: 4, 3
- Nitrogen metabolism: 3, 6
- Taurine and hypotaurine metabolism: 3, 4
- Glyoxylate and dicarboxylate metabolism: 3, 4
- Fatty Acid Degradation: 3, 8
- Thiamine metabolism: 3, 4
- Nitrotoluene degradation: 3, 2
- D-Glutamine and D-glutamate metabolism: 3, 4
- D-Alanine metabolism: 3, 4
- Synthesis and degradation of ketone bodies: 3, 3
- Benzoate degradation: 3, 3
- Xylene degradation: 3, 3
- Cyanoamino acid metabolism: 3, 3
- Tryptophan metabolism: 2, 5
- Carbon fixation in photosynthetic organisms: 2, 3
- Sphingolipid metabolism: 2, 2
- Ascorbate and aldarate metabolism: 2, 9
- Lysine degradation: 2, 5
- Naphthalene degradation: 2, 4
- Aminoacyl-tRNA biosynthesis: 2, 3
- Lipoic acid metabolism: 2, 3
- Biotin metabolism: 2, 1
- Styrene degradation: 2, 6
- Arachidonic acid metabolism: 2, 2
- Phenylpropanoid biosynthesis: 2, 3
- Valine, leucine and isoleucine biosynthesis: 2, 1
- capsaicin biosynthesis: 2, 0
- Glycosphingolipid biosynthesis - ganglio series: 1, 2
- Biosynthesis of ansamycins: 1, 2
- lactose degradation II: 1, 1
- N-Glycan biosynthesis: 1, 4
- pyruvate fermentation to acetate and lactate I: 1, 4
- cyanate degradation: 1, 1
- glycerol degradation V: 1, 6
- Biosynthesis of unsaturated fatty acids: 1, 2
- Retinol metabolism: 1, 4
- Caprolactam degradation: 1, 2
- citrate lyase activation: 1, 3
- enterobacterial common antigen biosynthesis: 1, 1
- trehalose degradation I (low osmolarity): 1, 1
- beta-Alanine metabolism: 1, 1
- unsaturated, even numbered fatty acid beta-oxidation: 1, 1
- Citrate cycle (TCA cycle): 1, 2
- Biosynthesis of vancomycin group antibiotics: 1, 1
- molybdenum cofactor biosynthesis: 1, 2
- Steroid hormone biosynthesis: 1, 1
- Lipopolysaccharide biosynthesis: 1, 1
- superpathway of cytosolic glycolysis (plants), pyruvate dehydrogenase and TCA cycle: 1, 1
- superpathway of seleno-compound metabolism: 1, 1
- Bisphenol degradation: 1, 0
- nitrate reduction V (assimilatory): 1, 0
- L-lysine biosynthesis I: 1, 0
- nitrate reduction I (denitrification): 1, 0
- 2-amino-3-carboxymuconate semialdehyde degradation to glutaryl-CoA: 1, 0
- rubber biosynthesis: 1, 0
- orthanilate degradation: 1, 0
- Tropane, piperidine and pyridine alkaloid biosynthesis: 1, 0
- 4-aminophenol degradation: 1, 0
- L-lysine degradation XI (mammalian): 1, 0
- poly(ribitol phosphate) wall teichoic acid biosynthesis I (B. subtilis): 1, 0
- toluene degradation IV (aerobic) (via catechol): 1, 0
- superpathway of branched chain amino acid biosynthesis: 1, 0
- iron reduction and absorption: 1, 0
- L-methionine biosynthesis IV (archaea): 1, 0
- assimilatory sulfate reduction II: 1, 0
- hydrogen production I: 1, 0
- 1,3-propanediol biosynthesis (engineered): 1, 0
- nitrogen fixation I (ferredoxin): 1, 0
- nitrogen fixation II (flavodoxin): 1, 0
- nitrite-dependent anaerobic methane oxidation: 1, 0

Biomass reaction Biomass Reaction: 0.4 Protein biosynthesis + 0.15 RNA transcription + 0.05 DNA replication + 0.05 Lipid + 0.2 Cell Wall polymer + 0.2 Cofactor Pool + 20 H2O + 20 ATP => Biomass + 20 ADP + 20 Phosphate